Nitrotoluene degradation - Escherichia coli K-12 C3026
KEGG pathway ecoc00633
Organism: Escherichia coli K-12 C3026 (Prokaryotes > Bacteria > Enterobacteria > Escherichia)
Derived from the reference map by orthology, which does not show that the pathway is active here.
Class: Metabolism > Xenobiotics biodegradation and metabolism

[Reactions]
- Trinitrotoluene => 4-Hydroxylamino-2,6-dinitrotoluene. Trinitrotoluene + 2 NADPH + 2 H+ <=> 4-Hydroxylamino-2,6-dinitrotoluene + 2 NADP+ + H2O (R08014, EC 1.-.-.-). Catalysed by nitroreductase: C3026_05310; nitroreductase / dihydropteridine reductase: C3026_02870; N-ethylmaleimide reductase: C3026_09470.
- 2,4-Diamino-6-nitrotoluene <=> 2,4-Diamino-6-hydroxylaminotoluene (R08034, EC 1.12.99.6). Catalysed by hydrogenase large subunit: C3026_05940, C3026_16375; hydrogenase small subunit: C3026_05935, C3026_16390.
- Trinitrotoluene => 4-Hydroxylamino-2,6-dinitrotoluene. Trinitrotoluene + 2 NADH + 2 H+ <=> 4-Hydroxylamino-2,6-dinitrotoluene + 2 NAD+ + H2O (R08017, EC 1.-.-.-). Catalysed by nitroreductase: C3026_05310; nitroreductase / dihydropteridine reductase: C3026_02870; N-ethylmaleimide reductase: C3026_09470.
- Trinitrotoluene => 2-Hydroxylamino-4,6-dinitrotoluene. Trinitrotoluene + 2 NADH + 2 H+ <=> 2-Hydroxylamino-4,6-dinitrotoluene + 2 NAD+ + H2O (R08042, EC 1.-.-.-). Catalysed by nitroreductase: C3026_05310; nitroreductase / dihydropteridine reductase: C3026_02870; N-ethylmaleimide reductase: C3026_09470.
